Organism: Homo sapiens
Category: Metabolic

Description
A triglyceride (TG, triacylglycerol, TAG, or triacylglyceride) is an ester derived from glycerol and three fatty acids. Triglycerides are the main constituents of body fat in humans and other animals, as well as vegetable fat. They are also present in the blood to enable the bidirectional transference of adipose fat and blood glucose from the liver, and are a major component of human skin oils. (Wikipedia) De novo biosynthesis of triglycerides is also known as the phosphatidic acid pathway, and it is mainly associated with the liver and adipose tissue. All membrane-localized enzymes are coloured dark green in the image. First, dihydroxyacetone phosphate (or glycerone phosphate) from glycolysis is used by the cytosolic enzyme glycerol-3-phosphate dehydrogenase [NAD(+)] to synthesize sn-glycerol 3-phosphate. Second, the mitochondrial outer membrane enzyme glycerol-3-phosphate acyltransferase esterifies an acyl-group to the sn-1 position of sn-glycerol 3-phosphate to form 1-acyl-sn-glycerol 3-phosphate (lysophosphatidic acid or LPA). The next three steps are localized to the endoplasmic reticulum membrane. The enzyme 1-acyl-sn-glycerol-3-phosphate acyltransferase converts LPA into phosphatidic acid (1,2-diacyl-sn-glycerol 3-phosphate) by esterifying an acyl-group to the sn-2 position of the glycerol backbone. Next, magnesium-dependent phosphatidate phosphatase catalyzes the conversion of phosphatidic acid into diacylglycerol. Last, the enzyme diacylglycerol O-acyltransferase synthesizes triacylglycerol from diacylglycerol and a fatty acyl-CoA.

Proteins
Glycerol-3-phosphate acyltransferase 1, mitochondrial (GPAM, Q9HCL2); Glycerol-3-phosphate dehydrogenase [NAD(+)], cytoplasmic (GPD1, P21695); 1-acyl-sn-glycerol-3-phosphate acyltransferase alpha (AGPAT1, Q99943); Diacylglycerol O-acyltransferase 1 (DGAT1, O75907); Phosphatidate phosphatase LPIN1 (LPIN1, Q14693)

Metabolites
Coenzyme A; DG(22:0/14:1(9Z)/0:0); Dihydroxyacetone phosphate; Docosanoyl-CoA; Glycerol 3-phosphate; Hydrogen Ion; LPA(22:0/0:0); Myristoleoyl-CoA; NAD; NADH; Osbondoyl-CoA; PA(22:0/14:1(9Z)); Phosphate; TG(22:0/14:1(9Z)/22:5(4Z,7Z,10Z,13Z,16Z)); Water

Reactions
1. NADH + Dihydroxyacetone phosphate + Hydrogen Ion => NAD + Glycerol 3-phosphate; catalysed by Glycerol-3-phosphate dehydrogenase [NAD(+)], cytoplasmic (GPD1)
2. Docosanoyl-CoA + Glycerol 3-phosphate => Coenzyme A + LPA(22:0/0:0); catalysed by Glycerol-3-phosphate acyltransferase 1, mitochondrial (GPAM)
3. Myristoleoyl-CoA + LPA(22:0/0:0) => Coenzyme A + PA(22:0/14:1(9Z)); catalysed by 1-acyl-sn-glycerol-3-phosphate acyltransferase alpha (AGPAT1)
4. PA(22:0/14:1(9Z)) + Water => DG(22:0/14:1(9Z)/0:0) + Phosphate; catalysed by Phosphatidate phosphatase LPIN1 (LPIN1)
5. DG(22:0/14:1(9Z)/0:0) + Osbondoyl-CoA => Coenzyme A + TG(22:0/14:1(9Z)/22:5(4Z,7Z,10Z,13Z,16Z)); catalysed by Diacylglycerol O-acyltransferase 1 (DGAT1)

Linked pathways
Glycolysis via Dihydroxyacetone phosphate

References
PMID 18238778, PMID 21873652, PMID 16214399, PMID 8944226, PMID 24549054, PMID 7772607, PMID 14702039, PMID 17974005

Pathway: De Novo Triacylglycerol Biosynthesis TG(22:0/14:1(9Z)/22:5(4Z,7Z,10Z,13Z,16Z)) (SMP0019647, PW020522)